Gut microbiome atlas model msp_0179: Streptomycin biosynthesis
Organism: Coprococcus eutactus 1 (metagenomic species pangenome msp_0179)
7 reactions.
The model file names no subsystems; reactions are grouped by the subsystem or pathway that their identifiers have in BiGG, VMH, KEGG or MetaCyc, so a group may be only a fragment of its pathway.

reaction | equation | compartment | EC | gene rule | PMID
ATP:D-glucose 6-phosphotransferase | ATP + D-Glucose -> ADP + D-glucose-6-phosphate | cytosol | 2.7.1.1, 2.7.1.2 | - | -
myo-Inositol:NAD+ 2-oxidoreductase | NADH + H+ + 2-Inosose -> NAD + L-Inositol | cytosol | 1.1.1.18 | - | -
1D-myo-Inositol 3-phosphate phosphahydrolase | H2O + Inositol 3-phosphate -> Phosphate + H+ + L-Inositol | cytosol | 3.1.3.25 | - | -
dTTP:alpha-D-glucose-1-phosphate thymidylyltransferase | Glucose-1-phosphate + TTP <-> PPi + dTDPglucose | cytosol | 2.7.7.24, 2.7.7.33 | - | -
dTDPglucose 4,6-hydro-lyase | dTDPglucose -> H2O + dTDP-4-oxo-6-deoxy-D-glucose | cytosol | 4.2.1.46 | - | -
dTDP-4-dehydro-6-deoxy-D-glucose 3,5-epimerase | dTDP-4-oxo-6-deoxy-D-glucose <-> dTDP-4-oxo-L-rhamnose | cytosol | 5.1.3.13 | - | -
dTDP-6-deoxy-L-mannose:NADP+ 4-oxidoreductase | NADPH + H+ + dTDP-4-oxo-L-rhamnose -> NADP + dTDP-rhamnose | cytosol | 1.1.1.133 | - | -